Riboflavin metabolism in Levilactobacillus brevis
Subsystem of Lactobacillus brevis strain CRL 2013 (Tjmoutinho/Lactobacillus), a genome-scale metabolic model of Levilactobacillus brevis. It holds 8 reactions and 6 genes.
The model file names no subsystems; reactions are grouped by the subsystem or pathway that their identifiers have in BiGG, VMH, KEGG or MetaCyc, so a group may be only a fragment of its pathway.

- D-Ribulose5-phosphate => Formate + H+ + 3-4-dihydroxy-2-butanone4-phosphate in the cytosol. D-ribulose 5-phosphate formate-lyase (L-3,4-dihydroxybutan-2-one 4-phosphate-forming) (EC 4.1.99.12), encoded by 1580__SBML_DOTtSBML_DOT__peg_._830 and 1580__SBML_DOTtSBML_DOT__peg_._830.
- 4--1-D-Ribitylamino-5-aminouracil + 3-4-dihydroxy-2-butanone4-phosphate <=> 2 H2O + Phosphate + H+ + 6-7-Dimethyl-8--1-D-ribityllumazine in the cytosol. 5-amino-6-(D-ribitylamino)uracil butanedionetransferase (EC 2.5.1.78), encoded by 1580__SBML_DOTtSBML_DOT__peg_._831.
- H+ + 2 6-7-Dimethyl-8--1-D-ribityllumazine => Riboflavin + 4--1-D-Ribitylamino-5-aminouracil in the cytosol. 6,7-Dimethyl-8-(1-D-ribityl)lumazine:6,7-dimethyl-8-(1-D-ribityl)lumazine 2,3-butanediyltransferase (EC 2.5.1.9), encoded by 1580__SBML_DOTtSBML_DOT__peg_._829.
- ATP + Riboflavin <=> ADP + FMN + H+ in the cytosol. ATP:riboflavin 5'-phosphotransferase (EC 2.7.1.26), encoded by 1580__SBML_DOTtSBML_DOT__peg_._1808 and 1580__SBML_DOTtSBML_DOT__peg_._1808.
- ATP + FMN => PPi + FAD in the cytosol. ATP:FMN adenylyltransferase (EC 2.7.7.2), encoded by 1580__SBML_DOTtSBML_DOT__peg_._1808 and 1580__SBML_DOTtSBML_DOT__peg_._1808.
- 3 H2O + GTP => PPi + Formate + 3 H+ + 2,5-Diamino-6-(5'-phosphoribosylamino)-4-pyrimidineone in the cytosol. GTP 7,8-8,9-dihydrolase (diphosphate-forming) (EC 3.5.4.25), encoded by 1580__SBML_DOTtSBML_DOT__peg_._830.
- H2O + H+ + 2,5-Diamino-6-(5'-phosphoribosylamino)-4-pyrimidineone => NH3 + 5-Amino-6--5-phosphoribosylaminouracil in the cytosol. 2,5-Diamino-6-hydroxy-4-(5-phosphoribosylamino)-pyrimidine 2-aminohydrolase (EC 3.5.4.26), encoded by (1580__SBML_DOTtSBML_DOT__peg_._828 and 1580__SBML_DOTtSBML_DOT__peg_._828) or 1580__SBML_DOTtSBML_DOT__peg_._1363.
- NADP + 5-Amino-6--5-phosphoribitylaminouracil <=> NADPH + H+ + 5-Amino-6--5-phosphoribosylaminouracil in the cytosol. 5-amino-6-(5-phosphoribitylamino)uracil:NADP+ 1'-oxidoreductase (EC 1.1.1.193), encoded by 1580__SBML_DOTtSBML_DOT__peg_._828 or 1580__SBML_DOTtSBML_DOT__peg_._828.